Pyrimidine synthesis in Lactobacillus helveticus DPC 4571
Subsystem of AGORA 1.03 Lactobacillus helveticus DPC 4571, a genome-scale metabolic model of Lactobacillus helveticus DPC 4571. It holds 14 reactions and 18 genes.

- 2 ATP + L-glutamine + H2O + Bicarbonate -> 2 ADP + Carbamoyl phosphate + L-glutamate(1-) + 2 H+ + phosphate in the cytosol. Carbamoyl-Phosphate Synthase (Glutamine-Hydrolysing) (EC 6.3.5.5), encoded by (405566.17.peg.1348 and 405566.17.peg.1349) or (405566.17.peg.1541 and 405566.17.peg.1542) or (405566.6.peg.2096 and 405566.17.peg.2118).
- L-aspartate(1-) + Carbamoyl phosphate -> N-Carbamoyl-L-aspartate + H+ + phosphate in the cytosol. aspartate carbamoyltransferase (EC 2.1.3.2), encoded by 405566.17.peg.1544.
- (S)-dihydroorotate + H2O <-> N-Carbamoyl-L-aspartate + H+ in the cytosol. Dihydroorotase (EC 3.5.2.3), encoded by 405566.17.peg.1543.
- ATP + L-glutamine + H2O + UTP -> ADP + CTP + L-glutamate(1-) + 2 H+ + phosphate in the cytosol. CTP Synthase (Glutamine) (EC 6.3.4.2), encoded by 405566.17.peg.263.
- (S)-dihydroorotate + Ubiquinone-8 -> Orotate + Ubiquinol-8 in the cytosol. dihydoorotic acid dehydrogenase (quinone8), encoded by 405566.17.peg.1547.
- Orotate + 5-Phospho-alpha-D-ribose 1-diphosphate -> Orotidine 5-phosphate + Diphosphate in the cytosol. Orotidine-5-phosphate pyrophosphate phosphoribosyltransferase, encoded by 405566.17.peg.1549.
- H+ + Orotidine 5-phosphate -> CO2 + UMP in the cytosol. Orotidine-5-Phosphate Decarboxylase (EC 4.1.1.23), encoded by 405566.17.peg.1548.
- (S)-dihydroorotate + Menaquinone 8 -> Menaquinol 8 + Orotate in the cytosol. dihydroorotic acid (menaquinone-8), encoded by 405566.17.peg.1547.
- (S)-dihydroorotate + O2 -> Hydrogen peroxide + Orotate in the cytosol. (S)-Dihydroorotateoxygen oxidoreductase (EC 1.3.99.11), encoded by 405566.17.peg.1547.
- ATP + Uridine -> ADP + H+ + UMP in the cytosol. Uridine Kinase (ATP:Uridine) (EC 2.7.1.213, 2.7.1.48), encoded by 405566.17.peg.627.
- GTP + Uridine -> GDP + H+ + UMP in the cytosol. uridine kinase (GTP:Uridine) (EC 2.7.1.48), encoded by 405566.17.peg.627.
- ITP(3-) + Uridine -> H+ + IDP(3-) + UMP in the cytosol. Urik3 (EC 2.7.1.48), encoded by 405566.17.peg.627.
- dTTP + Uridine -> dTDP + H+ + UMP in the cytosol. uridine kinase (dTTP:Uridine), no gene assigned.
- alpha-D-Ribose 5-phosphate + uracil <-> H2O + Pseudouridine 5-phosphate in the cytosol. yUMP synthetase, encoded by (405566.17.peg.362 and 405566.17.peg.1437) or (405566.17.peg.884 and 405566.17.peg.1350 and 405566.17.peg.1119).